Fatty acid biosynthesis in Escherichia coli LF82
Subsystem of AGORA2 Escherichia coli LF82, a genome-scale metabolic model of Escherichia coli LF82, version 2.01. It holds 3 reactions and 2 genes.

- 3-Hydroxy-OPC4-CoA + Nicotinamide adenine dinucleotide <-> 3-Oxo-OPC4-CoA + proton + Nicotinamide adenine dinucleotide - reduced in the cytosol. 3-Hydroxy-OPC4-CoA :NAD+ Oxidoreductase, encoded by LF82_RS20270 or LF82_RS12295.
- 3-Hydroxy-OPC6-CoA + Nicotinamide adenine dinucleotide <-> 3-Oxo-OPC6-CoA + proton + Nicotinamide adenine dinucleotide - reduced in the cytosol. 3-Hydroxy-OPC6-CoA:NAD+ Oxidoreductase, encoded by LF82_RS12295 or LF82_RS20270.
- 3-Hydroxy-OPC8-CoA + Nicotinamide adenine dinucleotide <-> 3-Oxo-OPC8-CoA + proton + Nicotinamide adenine dinucleotide - reduced in the cytosol. 3-Hydroxy-OPC8-CoA:NAD+ Oxidoreductase, encoded by LF82_RS12295 or LF82_RS20270.

Genes: LF82_RS20270, LF82_RS12295